Starch and sucrose metabolism in an organism or community that the file does not name
Subsystem of SRR9206167.asm1 (Gibbons-Lab/2021_microbiome_course_data), a genome-scale metabolic model of an organism or community that the file does not name. It holds 10 reactions and 11 genes.
The model file names no subsystems; reactions are grouped by the subsystem or pathway that their identifiers have in BiGG, VMH, KEGG or MetaCyc, so a group may be only a fragment of its pathway.

- Cellobiose + H2O <-> 2 D-Glucose in the cytosol. Beta-glucosidase (EC 3.2.1.21, 3.2.1.74), encoded by k141_53_255 or k141_65_68. KEGG R00306, R06104; MetaNetX MNXR96241.
- H2O + Maltose 6'-phosphate <-> D-Glucose 6-phosphate + D-Glucose in the cytosol. Maltose 6  phosphate glucosidase (EC 3.2.1.122), no gene assigned. Rhea 20421, 20422; KEGG R00838, R06115; MetaNetX MNXR101336.
- ATP + Cellobiose + H2O -> ADP + D-Glucose 6-phosphate + D-Glucose + H+ in the cytosol. Beta-glucoside kinase, encoded by k141_53_118. MetaNetX MNXR96243.
- ATP + Maltose <-> ADP + H+ + Alpha-maltose 1-phosphate in the cytosol. RXN-12960, encoded by k141_21_72.
- 2 Alpha-maltose 1-phosphate -> Glycogen 4 units linear glucan + 2 Phosphate in the cytosol. Maltosyltransferase  4 units specific, no gene assigned.
- Glycogen 4 units linear glucan -> Branching glycogen 4 units in the cytosol. 1 4 alpha glucan branching enzyme  glyg4n   bglyg4n, no gene assigned.
- Branching glycogen 4 units -> Glycogen 4 units linear glucan in the cytosol. Glycogen debranching enzyme  bglyg4n   glyg4n, encoded by k141_46_120.
- Branching glycogen 4 units + H2O -> Maltotetraose in the cytosol. Isoamylase, encoded by k141_46_120.
- H2O + Maltose -> 2 D-Glucose in the cytosol. Alpha glucosidase (EC 3.2.1.20), encoded by k141_21_64 or k141_21_72 or k141_21_73 or k141_21_74 or k141_30_1 or k141_42_184. KEGG R00028; MetaNetX MNXR101350.
- Maltose + Phosphate -> H2O + Maltose 6'-phosphate in the cytosol. MNXR86162, encoded by k141_11_43.

Genes: k141_53_255, k141_65_68, k141_53_118, k141_46_120, k141_21_72, k141_21_64, k141_21_73, k141_21_74, k141_30_1, k141_42_184, k141_11_43